A KEGG organism pathway
Organism: Lactobacillus gallinarum (Prokaryotes > Bacteria > Bacilli > Lactobacillus)
The steps and any description are KEGG's general ones. This genome's genes are matched to them by orthology.

Reaction sequence 1:
Step 1: L-Aspartate <=> 4-Phospho-L-aspartate. ATP + L-Aspartate <=> ADP + 4-Phospho-L-aspartate (R00480, EC 2.7.2.4). Catalysed by aspartate kinase: AO203_07240, AO203_09805.
Step 2: 4-Phospho-L-aspartate <=> L-Aspartate 4-semialdehyde. L-Aspartate 4-semialdehyde + Orthophosphate + NADP+ <=> 4-Phospho-L-aspartate + NADPH + H+ (R02291, EC 1.2.1.11). Catalysed by aspartate-semialdehyde dehydrogenase: AO203_07275.
Step 3: L-Aspartate 4-semialdehyde <=> L-Homoserine. L-Homoserine + NAD+ <=> L-Aspartate 4-semialdehyde + NADH + H+ (R01773, EC 1.1.1.3). Catalysed by homoserine dehydrogenase: AO203_09795. Alternatively: L-Homoserine + NADP+ <=> L-Aspartate 4-semialdehyde + NADPH + H+ (R01775, EC 1.1.1.3). Catalysed by homoserine dehydrogenase: AO203_09795.
Step 4: L-Homoserine <=> O-Phospho-L-homoserine. ATP + L-Homoserine <=> ADP + O-Phospho-L-homoserine (R01771, EC 2.7.1.39). Catalysed by homoserine kinase: AO203_09790.
Step 5: O-Phospho-L-homoserine <=> L-Threonine. O-Phospho-L-homoserine + H2O <=> L-Threonine + Orthophosphate (R01466, EC 4.2.3.1). Catalysed by threonine synthase: AO203_09800.

Reaction sequence 2:
Step 1: Dimethylallyl diphosphate + Isopentenyl diphosphate <=> Geranyl diphosphate. Dimethylallyl diphosphate + Isopentenyl diphosphate <=> Diphosphate + Geranyl diphosphate (R01658, EC 2.5.1.1). Catalysed by geranylgeranyl diphosphate synthase, type II: AO203_10315.
Step 2: Geranyl diphosphate + Isopentenyl diphosphate <=> trans,trans-Farnesyl diphosphate. Geranyl diphosphate + Isopentenyl diphosphate <=> Diphosphate + trans,trans-Farnesyl diphosphate (R02003, EC 2.5.1.10). Catalysed by geranylgeranyl diphosphate synthase, type II: AO203_10315.
Step 3: trans,trans-Farnesyl diphosphate + Isopentenyl diphosphate <=> Geranylgeranyl diphosphate. trans,trans-Farnesyl diphosphate + Isopentenyl diphosphate <=> Diphosphate + Geranylgeranyl diphosphate (R02061, EC 2.5.1.29). Catalysed by geranylgeranyl diphosphate synthase, type II: AO203_10315.

Reaction sequence 3:
Step 1: L-Serine <=> O-Acetyl-L-serine. L-Serine + Acetyl-CoA <=> O-Acetyl-L-serine + CoA (R00586, EC 2.3.1.30). Catalysed by serine O-acetyltransferase: AO203_04575; serine O-acetyltransferase: AO203_09895.
Step 2: O-Acetyl-L-serine + Hydrogen sulfide <=> L-Cysteine. O-Acetyl-L-serine + Hydrogen sulfide <=> L-Cysteine + Acetate (R00897, EC 2.5.1.47). Catalysed by cysteine synthase: AO203_04585, AO203_09900.

Reaction sequence 4 (genes listed for only part of it):
Step 1: L-Aspartate <=> 4-Phospho-L-aspartate. Reaction R00480 (AO203_07240, AO203_09805), as in step 1 of reaction sequence 1.
Step 2: 4-Phospho-L-aspartate <=> L-Aspartate 4-semialdehyde. Reaction R02291 (AO203_07275), as in step 2 of reaction sequence 1.
Step 3: L-Aspartate 4-semialdehyde <=> (2S,4S)-4-Hydroxy-2,3,4,5-tetrahydrodipicolinate. L-Aspartate 4-semialdehyde + Pyruvate <=> (2S,4S)-4-Hydroxy-2,3,4,5-tetrahydrodipicolinate + H2O (R10147, EC 4.3.3.7). Catalysed by 4-hydroxy-tetrahydrodipicolinate synthase: AO203_07260.
Step 4: (2S,4S)-4-Hydroxy-2,3,4,5-tetrahydrodipicolinate <=> 2,3,4,5-Tetrahydrodipicolinate. 2,3,4,5-Tetrahydrodipicolinate + NAD+ + H2O <=> (2S,4S)-4-Hydroxy-2,3,4,5-tetrahydrodipicolinate + NADH + H+ (R04198, EC 1.17.1.8). Catalysed by 4-hydroxy-tetrahydrodipicolinate reductase: AO203_07265. Alternatively: 2,3,4,5-Tetrahydrodipicolinate + NADP+ + H2O <=> (2S,4S)-4-Hydroxy-2,3,4,5-tetrahydrodipicolinate + NADPH + H+ (R04199, EC 1.17.1.8). Catalysed by 4-hydroxy-tetrahydrodipicolinate reductase: AO203_07265.
Step 5: 2,3,4,5-Tetrahydrodipicolinate <=> LL-2,6-Diaminoheptanedioate. Reaction R07613. No gene is listed for this step.
Step 6: LL-2,6-Diaminoheptanedioate <=> meso-2,6-Diaminoheptanedioate (R02735, EC 5.1.1.7). Catalysed by diaminopimelate epimerase: AO203_07235.
Step 7: meso-2,6-Diaminoheptanedioate <=> L-Lysine. meso-2,6-Diaminoheptanedioate <=> L-Lysine + CO2 (R00451, EC 4.1.1.20). Catalysed by diaminopimelate decarboxylase: AO203_07245.

Reaction sequence 5 (genes listed for only part of it):
Step 1: Acetyl-CoA <=> Acetoacetyl-CoA. 2 Acetyl-CoA <=> CoA + Acetoacetyl-CoA (R00238, EC 2.3.1.9). Catalysed by acetyl-CoA C-acetyltransferase: AO203_05895.
Step 2: Acetoacetyl-CoA + Acetyl-CoA <=> (S)-3-Hydroxy-3-methylglutaryl-CoA. (S)-3-Hydroxy-3-methylglutaryl-CoA + CoA <=> Acetyl-CoA + H2O + Acetoacetyl-CoA (R01978, EC 2.3.3.10). Catalysed by hydroxymethylglutaryl-CoA synthase: AO203_05905.
Step 3: (S)-3-Hydroxy-3-methylglutaryl-CoA <=> (R)-Mevalonate. Reaction R02082. No gene is listed for this step.
Step 4: (R)-Mevalonate <=> (R)-5-Phosphomevalonate. ATP + (R)-Mevalonate <=> ADP + (R)-5-Phosphomevalonate (R02245, EC 2.7.1.36). Catalysed by mevalonate kinase: AO203_09220.
Step 5: (R)-5-Phosphomevalonate <=> (R)-5-Diphosphomevalonate. ATP + (R)-5-Phosphomevalonate <=> ADP + (R)-5-Diphosphomevalonate (R03245, EC 2.7.4.2). Catalysed by phosphomevalonate kinase: AO203_09230.
Step 6: (R)-5-Diphosphomevalonate <=> Isopentenyl diphosphate. ATP + (R)-5-Diphosphomevalonate <=> ADP + Orthophosphate + Isopentenyl diphosphate + CO2 (R01121, EC 4.1.1.33). Catalysed by diphosphomevalonate decarboxylase: AO203_09225.
Step 7: Isopentenyl diphosphate <=> Dimethylallyl diphosphate (R01123, EC 5.3.3.2). Catalysed by isopentenyl-diphosphate Delta-isomerase: AO203_09235.

Further reactions:
  (S)-3-Hydroxy-3-methylglutaryl-CoA <=> (R)-Mevalonate. (R)-Mevalonate + CoA + 2 NAD+ <=> (S)-3-Hydroxy-3-methylglutaryl-CoA + 2 NADH + 2 H+ (R02081, EC 1.1.1.88). Catalysed by hydroxymethylglutaryl-CoA reductase: AO203_05900.
  3-Methyl-2-oxobutanoic acid <=> L-Valine. L-Valine + 2-Oxoglutarate <=> 3-Methyl-2-oxobutanoic acid + L-Glutamate (R01214, EC 2.6.1.42). Catalysed by branched-chain amino acid aminotransferase: AO203_10385.
  (S)-3-Methyl-2-oxopentanoic acid <=> L-Isoleucine. L-Isoleucine + 2-Oxoglutarate <=> (S)-3-Methyl-2-oxopentanoic acid + L-Glutamate (R02199, EC 2.6.1.42). Catalysed by branched-chain amino acid aminotransferase: AO203_10385.
  Glycine <=> L-Serine. 5,10-Methylenetetrahydrofolate + Glycine + H2O <=> Tetrahydrofolate + L-Serine (R00945, EC 2.1.2.1). Catalysed by glycine hydroxymethyltransferase: glyA (AO203_01695).
  Riboflavin <=> FMN. ATP + Riboflavin <=> ADP + FMN (R00549, EC 2.7.1.26). Catalysed by riboflavin kinase / FMN adenylyltransferase: AO203_09970.
  FMN <=> FAD. ATP + FMN <=> Diphosphate + FAD (R00161, EC 2.7.7.2). Catalysed by riboflavin kinase / FMN adenylyltransferase: AO203_09970.
  D-Fructose 6-phosphate <=> D-Mannose 6-phosphate. D-Mannose 6-phosphate <=> D-Fructose 6-phosphate (R00772, EC 5.3.1.8). Catalysed by mannose-6-phosphate isomerase: AO203_06495.
  Anthraniloyl-CoA <=> 2-Methylquinolin-4-ol. Anthraniloyl-CoA + 2 Malonyl-CoA <=> 2-Methylquinolin-4-ol + 3 CO2 + 3 CoA (R12049, EC 2.3.1.-). Catalysed by acyl carrier protein: AO203_04640, AO203_10205.
  L-Methionine <=> S-Adenosyl-L-methionine. Orthophosphate + Diphosphate + S-Adenosyl-L-methionine <=> ATP + L-Methionine + H2O (R00177, EC 2.5.1.6). Catalysed by S-adenosylmethionine synthetase: AO203_00395.
  Ammonia <=> L-Glutamine. ATP + L-Glutamate + Ammonia <=> ADP + Orthophosphate + L-Glutamine (R00253, EC 6.3.1.2). Catalysed by glutamine synthetase: AO203_11195.
  L-Glutamine <=> Carbamoyl phosphate. 2 ATP + L-Glutamine + HCO3- + H2O <=> 2 ADP + Orthophosphate + L-Glutamate + Carbamoyl phosphate (R00575, EC 6.3.5.5). Catalysed by carbamoyl-phosphate synthase large subunit: AO203_09115, AO203_10540; carbamoyl-phosphate synthase small subunit: AO203_09120, AO203_10545.
  dTDP-4-oxo-6-deoxy-D-glucose <=> dTDP-4-dehydro-beta-L-rhamnose (R06514, EC 5.1.3.13). Catalysed by dTDP-4-dehydrorhamnose 3,5-epimerase: AO203_04300.
  dTDP-4-dehydro-beta-L-rhamnose <=> dTDP-L-rhamnose. dTDP-L-rhamnose + NADP+ <=> dTDP-4-dehydro-beta-L-rhamnose + NADPH + H+ (R02777, EC 1.1.1.133). Catalysed by dTDP-4-dehydrorhamnose reductase: AO203_04305.
  trans,trans-Farnesyl diphosphate <=> di-trans,poly-cis-Undecaprenyl diphosphate. trans,trans-Farnesyl diphosphate + 8 Isopentenyl diphosphate <=> di-trans,poly-cis-Undecaprenyl diphosphate + 8 Diphosphate (R06447, EC 2.5.1.31). Catalysed by undecaprenyl diphosphate synthase: AO203_10030.
  Acyl-carrier protein + Malonyl-CoA <=> Malonyl-[acyl-carrier protein]. Malonyl-CoA + Acyl-carrier protein <=> CoA + Malonyl-[acyl-carrier protein] (R01626, EC 2.3.1.39). Catalysed by [acyl-carrier-protein] S-malonyltransferase: AO203_04645.
  Acetyl-CoA <=> Malonyl-CoA. ATP + Acetyl-CoA + HCO3- <=> ADP + Orthophosphate + Malonyl-CoA (R00742, EC 6.4.1.2). Catalysed by acetyl-CoA carboxylase, biotin carboxylase subunit: AO203_04670; acetyl-CoA carboxylase carboxyl transferase subunit alpha: AO203_04680, AO203_07910; acetyl-CoA carboxylase carboxyl transferase subunit beta: AO203_04675; acetyl-CoA carboxylase biotin carboxyl carrier protein: AO203_04660.
  Malonyl-CoA <=> Dodecanoyl-[acyl-carrier protein]. Malonyl-CoA + Acetyl-CoA <=> Dodecanoyl-[acyl-carrier protein] (R11671). Catalysed by 3-oxoacyl-[acyl-carrier protein] reductase: AO203_04650, AO203_06090; enoyl-[acyl-carrier protein] reductase I: AO203_04685; [acyl-carrier-protein] S-malonyltransferase: AO203_04645.
  Pyruvate <=> Phosphoenolpyruvate. ATP + Pyruvate <=> ADP + Phosphoenolpyruvate (R00200, EC 2.7.1.40). Catalysed by pyruvate kinase: AO203_07735.
  Dimethylallyl diphosphate <=> tRNA containing 6-isopentenyladenosine. Dimethylallyl diphosphate + tRNA adenine <=> Diphosphate + tRNA containing 6-isopentenyladenosine (R01122, EC 2.5.1.75). Catalysed by tRNA dimethylallyltransferase: AO203_11205.
  Menaquinone <=> Menaquinol. Menaquinone + H+ + NADH <=> Menaquinol + NAD+ (R02964, EC 1.6.5.2). Catalysed by NAD(P)H dehydrogenase (quinone): AO203_08005.
  Phylloquinol <=> Phylloquinone. Phylloquinone + NADH + H+ <=> Phylloquinol + NAD+ (R03816, EC 1.6.5.2). Catalysed by NAD(P)H dehydrogenase (quinone): AO203_08005.
  3-Phospho-D-glycerate <=> 3-Phospho-D-glyceroyl phosphate. ATP + 3-Phospho-D-glycerate <=> ADP + 3-Phospho-D-glyceroyl phosphate (R01512, EC 2.7.2.3). Catalysed by phosphoglycerate kinase: AO203_06295.
  3-Phospho-D-glycerate <=> 3-Phosphonooxypyruvate. 3-Phospho-D-glycerate + NAD+ <=> 3-Phosphonooxypyruvate + NADH + H+ (R01513, EC 1.1.1.95). Catalysed by D-3-phosphoglycerate dehydrogenase / 2-oxoglutarate reductase: AO203_02815.
  L-Serine <=> Pyruvate. L-Serine <=> Pyruvate + Ammonia (R00220, EC 4.3.1.17). Catalysed by L-serine dehydratase: AO203_10755, AO203_10760.
  O-Phospho-L-serine <=> 3-Phosphonooxypyruvate. O-Phospho-L-serine + 2-Oxoglutarate <=> 3-Phosphonooxypyruvate + L-Glutamate (R04173, EC 2.6.1.52). Catalysed by phosphoserine aminotransferase: AO203_02820.
  L-Cystathionine <=> L-Homocysteine. L-Cystathionine + H2O <=> L-Homocysteine + Ammonia + Pyruvate (R01286, EC 4.4.1.13). Catalysed by cysteine-S-conjugate beta-lyase: AO203_04580.
  2-Oxo-5-methylthiopentanoic acid <=> Homomethionine. 2-Oxo-5-methylthiopentanoic acid + L-Amino acid <=> Homomethionine + 2-Oxo acid (R08622, EC 2.6.1.-). Catalysed by branched-chain amino acid aminotransferase: AO203_10385.
  L-Homocysteine <=> L-Methionine. 5-Methyltetrahydropteroyltri-L-glutamate + L-Homocysteine <=> Tetrahydropteroyltri-L-glutamate + L-Methionine (R04405, EC 2.1.1.14). Catalysed by 5-methyltetrahydropteroyltriglutamate--homocysteine methyltransferase: AO203_04740.
  D-Glycerate <=> 2-Phospho-D-glycerate. D-Glycerate + ATP <=> 2-Phospho-D-glycerate + ADP (R08572, EC 2.7.1.165). Catalysed by glycerate 2-kinase: AO203_06410.
  2-Phospho-D-glycerate <=> Phosphoenolpyruvate. 2-Phospho-D-glycerate <=> Phosphoenolpyruvate + H2O (R00658, EC 4.2.1.11). Catalysed by enolase 1/2/3: AO203_07330.
  2-Phospho-D-glycerate <=> 3-Phospho-D-glycerate (R01518, EC 5.4.2.11). Catalysed by 2,3-bisphosphoglycerate-dependent phosphoglycerate mutase: AO203_01230, gpmA (AO203_02005).
  Ammonia <=> L-Glutamine. L-Glutamine + H2O <=> L-Glutamate + Ammonia (R00256, EC 3.5.1.2, 6.3.5.5). Catalysed by carbamoyl-phosphate synthase large subunit: AO203_09115, AO203_10540; carbamoyl-phosphate synthase small subunit: AO203_09120, AO203_10545; phosphoribosylformylglycinamidine synthase subunit PurQ / glutaminase: AO203_11500.
  Phosphatidate <=> CDP-diacylglycerol. CTP + Phosphatidate <=> Diphosphate + CDP-diacylglycerol (R01799, EC 2.7.7.41). Catalysed by phosphatidate cytidylyltransferase: AO203_10025.
  Phosphatidate <=> 1-Acyl-sn-glycerol 3-phosphate. Phosphatidate + CoA <=> 1-Acyl-sn-glycerol 3-phosphate + Acyl-CoA (R02241, EC 2.3.1.51). Catalysed by 1-acyl-sn-glycerol-3-phosphate acyltransferase: AO203_10060.
  1,2-Diacyl-sn-glycerol <=> Phosphatidate. ATP + 1,2-Diacyl-sn-glycerol <=> ADP + Phosphatidate (R02240, EC 2.7.1.107). Catalysed by diacylglycerol kinase (ATP): AO203_05390.
  L-Ornithine <=> Putrescine. L-Ornithine <=> Putrescine + CO2 (R00670, EC 4.1.1.17). Catalysed by ornithine decarboxylase: AO203_00210, AO203_07980.
  sn-Glycerol 3-phosphate <=> Glycerone phosphate. sn-Glycerol 3-phosphate + NAD+ <=> Glycerone phosphate + NADH + H+ (R00842, EC 1.1.1.94). Catalysed by glycerol-3-phosphate dehydrogenase (NAD(P)+): AO203_06170.
  sn-Glycerol 3-phosphate <=> Glycerone phosphate. sn-Glycerol 3-phosphate + NADP+ <=> Glycerone phosphate + NADPH + H+ (R00844, EC 1.1.1.94). Catalysed by glycerol-3-phosphate dehydrogenase (NAD(P)+): AO203_06170.
  sn-Glycerol 3-phosphate <=> 1-Acyl-sn-glycerol 3-phosphate. Acyl phosphate + sn-Glycerol 3-phosphate <=> 1-Acyl-sn-glycerol 3-phosphate + Orthophosphate (R12241, EC 2.3.1.275). Catalysed by acyl phosphate:glycerol-3-phosphate acyltransferase: AO203_01980, AO203_08970.
  D-Ribulose 5-phosphate <=> D-Xylulose 5-phosphate (R01529, EC 5.1.3.1). Catalysed by ribulose-phosphate 3-epimerase: AO203_10240.
  D-Fructose 6-phosphate <=> D-Fructose 1,6-bisphosphate. ATP + D-Fructose 6-phosphate <=> ADP + D-Fructose 1,6-bisphosphate (R00756, EC 2.7.1.11). Catalysed by 6-phosphofructokinase 1: AO203_07730.
  D-Fructose 1,6-bisphosphate <=> Glycerone phosphate + D-Glyceraldehyde 3-phosphate (R01068, EC 4.1.2.13). Catalysed by fructose-bisphosphate aldolase, class II: AO203_00230.
  D-Glyceraldehyde 3-phosphate <=> Glycerone phosphate (R01015, EC 5.3.1.1). Catalysed by triosephosphate isomerase (TIM): tpiA (AO203_06300).
  D-Glyceraldehyde 3-phosphate <=> 3-Phospho-D-glyceroyl phosphate. D-Glyceraldehyde 3-phosphate + Orthophosphate + NAD+ <=> 3-Phospho-D-glyceroyl phosphate + NADH + H+ (R01061, EC 1.2.1.12). Catalysed by glyceraldehyde 3-phosphate dehydrogenase (phosphorylating): AO203_06290.
  D-Ribose 5-phosphate <=> 5-Phospho-alpha-D-ribose 1-diphosphate. ATP + D-Ribose 5-phosphate <=> AMP + 5-Phospho-alpha-D-ribose 1-diphosphate (R01049, EC 2.7.6.1). Catalysed by ribose-phosphate pyrophosphokinase: AO203_01800, AO203_02285.
  D-Ribose 5-phosphate <=> D-Ribulose 5-phosphate (R01056, EC 5.3.1.6). Catalysed by ribose 5-phosphate isomerase A: AO203_05640.
  2,3,4,5-Tetrahydrodipicolinate <=> N-Acetyl-L-2-amino-6-oxopimelate. 2,3,4,5-Tetrahydrodipicolinate + Acetyl-CoA + H2O <=> N-Acetyl-L-2-amino-6-oxopimelate + CoA (R04364, EC 2.3.1.89). Catalysed by tetrahydrodipicolinate N-acetyltransferase: AO203_07250.
  L-Arginine <=> L-Citrulline. L-Arginine + H2O <=> L-Citrulline + Ammonia (R00552, EC 3.5.3.6). Catalysed by arginine deiminase: AO203_09870.
  (S)-Malate <=> Fumarate. (S)-Malate <=> Fumarate + H2O (R01082, EC 4.2.1.2). Catalysed by fumarate hydratase, class II: AO203_07430.
  D-Glucose 1-phosphate <=> alpha-D-Glucose 6-phosphate (R00959, EC 5.4.2.2). Catalysed by phosphoglucomutase: AO203_06185.
  alpha-D-Glucose 6-phosphate <=> beta-D-Glucose 6-phosphate (R02739, EC 5.3.1.9). Catalysed by glucose-6-phosphate isomerase: pgi (AO203_06525).
  beta-D-Glucose 6-phosphate <=> D-Glucono-1,5-lactone 6-phosphate. beta-D-Glucose 6-phosphate + NADP+ <=> D-Glucono-1,5-lactone 6-phosphate + NADPH + H+ (R02736, EC 1.1.1.363, 1.1.1.49). Catalysed by glucose-6-phosphate 1-dehydrogenase: AO203_00810.
  D-Glucono-1,5-lactone 6-phosphate <=> 6-Phospho-D-gluconate. D-Glucono-1,5-lactone 6-phosphate + H2O <=> 6-Phospho-D-gluconate (R02035, EC 3.1.1.31). Catalysed by 6-phosphogluconolactonase: AO203_06045.
  6-Phospho-D-gluconate <=> D-Ribulose 5-phosphate. 6-Phospho-D-gluconate + NADP+ <=> D-Ribulose 5-phosphate + CO2 + NADPH + H+ (R01528, EC 1.1.1.44). Catalysed by 6-phosphogluconate dehydrogenase: AO203_03200.
  6-Phospho-D-gluconate <=> D-Ribulose 5-phosphate. 6-Phospho-D-gluconate + NAD+ <=> D-Ribulose 5-phosphate + CO2 + NADH + H+ (R10221, EC 1.1.1.343). Catalysed by 6-phosphogluconate dehydrogenase: AO203_03200.
  beta-D-Glucose 6-phosphate <=> D-Glucono-1,5-lactone 6-phosphate. beta-D-Glucose 6-phosphate + NAD+ <=> D-Glucono-1,5-lactone 6-phosphate + NADH + H+ (R10907, EC 1.1.1.363). Catalysed by glucose-6-phosphate 1-dehydrogenase: AO203_00810.
  alpha-D-Glucose 6-phosphate <=> beta-D-Fructose 6-phosphate (R02740, EC 5.3.1.9). Catalysed by glucose-6-phosphate isomerase: pgi.
  alpha-D-Glucose 6-phosphate <=> D-Fructose 6-phosphate (R13199, EC 5.3.1.9). Catalysed by glucose-6-phosphate isomerase: pgi.
  D-Glucose 1-phosphate <=> D-Glucose 6-phosphate (R08639, EC 5.4.2.2). Catalysed by phosphoglucomutase: AO203_06185.
  D-Gluconic acid <=> 6-Phospho-D-gluconate. ATP + D-Gluconic acid <=> ADP + 6-Phospho-D-gluconate (R01737, EC 2.7.1.12). Catalysed by gluconokinase: AO203_01160.
  D-Glucose 6-phosphate <=> D-Fructose 6-phosphate (R00771, EC 5.3.1.9). Catalysed by glucose-6-phosphate isomerase: pgi.
  AMP <=> ADP. ATP + AMP <=> 2 ADP (R00127, EC 2.7.4.3). Catalysed by adenylate kinase: AO203_01340.
  IMP <=> 1-(5'-Phosphoribosyl)-5-formamido-4-imidazolecarboxamide. IMP + H2O <=> 1-(5'-Phosphoribosyl)-5-formamido-4-imidazolecarboxamide (R01127, EC 3.5.4.10). Catalysed by phosphoribosylaminoimidazolecarboxamide formyltransferase / IMP cyclohydrolase: purH (AO203_11475).
  IMP <=> Xanthosine 5'-phosphate. IMP + NAD+ + H2O <=> Xanthosine 5'-phosphate + NADH + H+ (R01130, EC 1.1.1.205). Catalysed by IMP dehydrogenase: AO203_01940.
  Xanthosine 5'-phosphate <=> Xanthine. Xanthosine 5'-phosphate + Diphosphate <=> Xanthine + 5-Phospho-alpha-D-ribose 1-diphosphate (R02142, EC 2.4.2.22). Catalysed by xanthine phosphoribosyltransferase: AO203_01715.
  L-Asparagine <=> L-Aspartate. ATP + L-Aspartate + Ammonia <=> AMP + Diphosphate + L-Asparagine (R00483, EC 6.3.1.1). Catalysed by aspartate--ammonia ligase: AO203_03660.
  L-Asparagine <=> L-Aspartate. L-Asparagine + H2O <=> L-Aspartate + Ammonia (R00485, EC 3.5.1.1). Catalysed by L-asparaginase: AO203_04355.
  L-Asparagine <=> L-Aspartate. ATP + L-Aspartate + L-Glutamine + H2O <=> AMP + Diphosphate + L-Asparagine + L-Glutamate (R00578, EC 6.3.5.4). Catalysed by asparagine synthase (glutamine-hydrolysing): AO203_02110.
  (S)-Lactate <=> Pyruvate. (S)-Lactate + NAD+ <=> Pyruvate + NADH + H+ (R00703, EC 1.1.1.27). Catalysed by L-lactate dehydrogenase: ldh (AO203_01580), AO203_07455, AO203_11270.
  Ethanol <=> Acetaldehyde. Ethanol + NAD+ <=> Acetaldehyde + NADH + H+ (R00754, EC 1.1.1.1). Catalysed by acetaldehyde dehydrogenase / alcohol dehydrogenase: AO203_05030.
  5-Phosphoribosylamine <=> 5-Phospho-alpha-D-ribose 1-diphosphate. 5-Phosphoribosylamine + Diphosphate + L-Glutamate <=> L-Glutamine + 5-Phospho-alpha-D-ribose 1-diphosphate + H2O (R01072, EC 2.4.2.14). Catalysed by amidophosphoribosyltransferase: AO203_11490.
  L-Leucine <=> 4-Methyl-2-oxopentanoate. L-Leucine + 2-Oxoglutarate <=> 4-Methyl-2-oxopentanoate + L-Glutamate (R01090, EC 2.6.1.42). Catalysed by branched-chain amino acid aminotransferase: AO203_10385.
  alpha-D-Glucose <=> beta-D-Glucose (R01602, EC 5.1.3.3). Catalysed by aldose 1-epimerase: AO203_11025.
  Apo-[acyl-carrier protein] <=> Acyl-carrier protein. CoA + Apo-[acyl-carrier protein] <=> Adenosine 3',5'-bisphosphate + Acyl-carrier protein (R01625, EC 2.7.8.7). Catalysed by holo-[acyl-carrier protein] synthase: AO203_01610.
  N6-Acetyl-LL-2,6-diaminoheptanedioate <=> LL-2,6-Diaminoheptanedioate. N6-Acetyl-LL-2,6-diaminoheptanedioate + H2O <=> Acetate + LL-2,6-Diaminoheptanedioate (R02733, EC 3.5.1.47). Catalysed by N-acetyldiaminopimelate deacetylase: AO203_07255.
  5-Phosphoribosylamine <=> 5'-Phosphoribosylglycinamide. ATP + 5-Phosphoribosylamine + Glycine <=> ADP + Orthophosphate + 5'-Phosphoribosylglycinamide (R04144, EC 6.3.4.13). Catalysed by phosphoribosylamine---glycine ligase: AO203_11470.
  5'-Phosphoribosylglycinamide <=> 5'-Phosphoribosyl-N-formylglycinamide. 10-Formyltetrahydrofolate + 5'-Phosphoribosylglycinamide <=> Tetrahydrofolate + 5'-Phosphoribosyl-N-formylglycinamide (R04325, EC 2.1.2.2). Catalysed by phosphoribosylglycinamide formyltransferase 1: AO203_11480.
  5'-Phosphoribosyl-N-formylglycinamide <=> 2-(Formamido)-N1-(5'-phosphoribosyl)acetamidine. ATP + 5'-Phosphoribosyl-N-formylglycinamide + L-Glutamine + H2O <=> ADP + Orthophosphate + 2-(Formamido)-N1-(5'-phosphoribosyl)acetamidine + L-Glutamate (R04463, EC 6.3.5.3). Catalysed by phosphoribosylformylglycinamidine synthase subunit PurS: AO203_11505; phosphoribosylformylglycinamidine synthase subunit PurQ / glutaminase: AO203_11500; phosphoribosylformylglycinamidine synthase subunit PurL: AO203_11495.
  2-(Formamido)-N1-(5'-phosphoribosyl)acetamidine <=> Aminoimidazole ribotide. ATP + 2-(Formamido)-N1-(5'-phosphoribosyl)acetamidine <=> ADP + Orthophosphate + Aminoimidazole ribotide (R04208, EC 6.3.3.1). Catalysed by phosphoribosylformylglycinamidine cyclo-ligase: AO203_11485.
  Aminoimidazole ribotide <=> 5-Carboxyamino-1-(5-phospho-D-ribosyl)imidazole. ATP + Aminoimidazole ribotide + HCO3- <=> ADP + Orthophosphate + 5-Carboxyamino-1-(5-phospho-D-ribosyl)imidazole (R07404, EC 6.3.4.18). Catalysed by 5-(carboxyamino)imidazole ribonucleotide synthase: AO203_11525.
  5-Carboxyamino-1-(5-phospho-D-ribosyl)imidazole <=> 1-(5-Phospho-D-ribosyl)-5-amino-4-imidazolecarboxylate (R07405, EC 5.4.99.18). Catalysed by 5-(carboxyamino)imidazole ribonucleotide mutase: AO203_11530.
  1-(5-Phospho-D-ribosyl)-5-amino-4-imidazolecarboxylate <=> 1-(5'-Phosphoribosyl)-5-amino-4-(N-succinocarboxamide)-imidazole. ATP + 1-(5-Phospho-D-ribosyl)-5-amino-4-imidazolecarboxylate + L-Aspartate <=> ADP + Orthophosphate + 1-(5'-Phosphoribosyl)-5-amino-4-(N-succinocarboxamide)-imidazole (R04591, EC 6.3.2.6). Catalysed by phosphoribosylaminoimidazole-succinocarboxamide synthase: AO203_11510.
  1-(5'-Phosphoribosyl)-5-amino-4-(N-succinocarboxamide)-imidazole <=> 1-(5'-Phosphoribosyl)-5-amino-4-imidazolecarboxamide. 1-(5'-Phosphoribosyl)-5-amino-4-(N-succinocarboxamide)-imidazole <=> Fumarate + 1-(5'-Phosphoribosyl)-5-amino-4-imidazolecarboxamide (R04559, EC 4.3.2.2). Catalysed by adenylosuccinate lyase: AO203_03690.
  1-(5'-Phosphoribosyl)-5-amino-4-imidazolecarboxamide <=> 1-(5'-Phosphoribosyl)-5-formamido-4-imidazolecarboxamide. 10-Formyltetrahydrofolate + 1-(5'-Phosphoribosyl)-5-amino-4-imidazolecarboxamide <=> Tetrahydrofolate + 1-(5'-Phosphoribosyl)-5-formamido-4-imidazolecarboxamide (R04560, EC 2.1.2.3). Catalysed by phosphoribosylaminoimidazolecarboxamide formyltransferase / IMP cyclohydrolase: purH.
  N6-Acetyl-LL-2,6-diaminoheptanedioate <=> N-Acetyl-L-2-amino-6-oxopimelate. N6-Acetyl-LL-2,6-diaminoheptanedioate + 2-Oxoglutarate <=> N-Acetyl-L-2-amino-6-oxopimelate + L-Glutamate (R04467, EC 2.6.1.-). Catalysed by aminotransferase: AO203_07270, AO203_07635.
  Links Sinigrin and Sinigrin-6-phosphate. Sinigrin + Protein N(pi)-phospho-L-histidine <=> Sinigrin-6-phosphate + Protein histidine (R13791, EC 2.7.1.-). Catalysed by beta-glucoside PTS system EIICBA component: AO203_08360.
  UDP-glucose <=> D-Glucose 1-phosphate. UTP + D-Glucose 1-phosphate <=> Diphosphate + UDP-glucose (R00289, EC 2.7.7.9). Catalysed by UTP--glucose-1-phosphate uridylyltransferase: AO203_04310, AO203_05885.

Other genes on the map:
  AO203_10210: phosphate acyltransferase [K03621; EC 2.3.1.274]

This pathway is Biosynthesis of secondary metabolites - Lactobacillus gallinarum.
KEGG pathway lgl01110
Class: Pathway map

Modules complete in this genome:
  Cysteine biosynthesis, serine => cysteine (M00021)
  C10-C20 isoprenoid biosynthesis, bacteria (M00364)
  Threonine biosynthesis, aspartate => homoserine => threonine (M00018)

Related pathways:
  Glycolysis / Gluconeogenesis; Pentose phosphate pathway; Mycolic acid biosynthesis; Ubiquinone and other terpenoid-quinone biosynthesis; Arginine biosynthesis; Purine metabolism; Alanine, aspartate and glutamate metabolism; Glycine, serine and threonine metabolism; Monobactam biosynthesis; Cysteine and methionine metabolism; Valine, leucine and isoleucine degradation; Valine, leucine and isoleucine biosynthesis; Lysine biosynthesis; Cyanoamino acid metabolism; Starch and sucrose metabolism; Streptomycin biosynthesis; Polyketide sugar unit biosynthesis; Glycerolipid metabolism; Glycerophospholipid metabolism; Glyoxylate and dicarboxylate metabolism; Butanoate metabolism; Riboflavin metabolism; Pantothenate and CoA biosynthesis; Porphyrin metabolism; Terpenoid backbone biosynthesis
